A KEGG organism pathway
Organism: Wolbachia endosymbiont of Ostrinia scapulalis (Prokaryotes > Bacteria > Alphaproteobacteria > Wolbachia)
Projected from a reference pathway through KEGG orthologs, so not all of it need apply to this organism.

Genes
* M1L26_001132: DegQ family serine endoprotease [K04771; EC 3.4.21.107]
* M1L26_000947: TolC family protein [K12340]

This pathway is Cationic antimicrobial peptide (CAMP) resistance - Wolbachia endosymbiont of Ostrinia scapulalis.
KEGG pathway wek01503
Class: Human Diseases > Drug resistance: antimicrobial

Cationic antimicrobial peptides (CAMPs) play an important role in host defense against microbial infection and are key components of the innate immune response. These are found among all classes of life ranging from prokaryotes to humans. In addition to the natural peptides, thousands of synthetic variants have been produced. CAMPs weaken the integrity of the bacterial inner and outer membranes and subsequently kill bacterial cells. On the other hand, bacteria have developed a number of mechanisms against CAMPs. These resistance mechanisms include decreased affinity to CAMPs by substitution of anionic cell surface constituents with cationic molecules; biosynthesis and crosslinking of cell envelope components; external trapping mechanisms that bind or neutralize the CAMPs by direct secretion of proteins, or the release of CAMPs binding molecules from the host cell surface; membrane efflux pumps; and production of peptidases.
